AGORA 1.03 Citrobacter freundii UCI 31: Butanoate metabolism
Organism: Citrobacter freundii UCI 31
8 reactions and 10 genes.

reaction | equation | compartment | EC | gene rule | PMID
(S)-3-Hydroxybutanoyl-coa[c] 3-epimerase | (S)-3-hydroxybutanoyl-CoA(4-) ⇌ (R)-3-hydroxybutanoyl-CoA(4-) | cytosol | - | (g.212102.CDS.4173 or g.212102.CDS.1723 or g.212102.CDS.2725) or (g.212102.CDS.4173 or g.212102.CDS.2725 or g.212102.CDS.1723) | -
Acetyl-CoA:acetoacetyl-CoA transferase, reversible | Acetoacetyl-CoA + acetate ⇌ acetoacetate + Acetyl-CoA | cytosol | - | g.212102.CDS.2254 and g.212102.CDS.2080 | -
(R)-3-Hydroxybutanoate:NAD+ oxidoreductase | (R)-3-hydroxybutyrate + NAD+ ⇌ acetoacetate + H+ + NADH | cytosol | 1.1.1.30 | g.212102.CDS.1315 | -
Acetyl-CoA:butyrate-CoA transferase, reversible | acetate + Butanoyl-CoA ⇌ Acetyl-CoA + butyrate | cytosol | - | g.212102.CDS.2080 and g.212102.CDS.2254 | -
acyl-CoA dehydrogenase (butanoyl-CoA) | crotonoyl-CoA(4-) + H+ + NADH ⇌ Butanoyl-CoA + NAD+ | cytosol | 1.3.1.44, 1.3.1.9, 1.3.99.2 | g.212102.CDS.579 | -
malate decarboxylating oxidoreductase (decarboxylating) | D-Malate + NAD+ → CO2 + NADH + pyruvate | cytosol | 1.1.1.83 | g.212102.CDS.2497 and g.212102.CDS.2497 | -
succinate-semialdehyde dehydrogenase (NAD), reversible | H2O + NAD+ + Succinic semialdehyde ⇌ 2 H+ + NADH + Succinate | cytosol | - | g.212102.CDS.1495 | -
succinate-semialdehyde dehydrogenase (NADP), reversible | H2O + NADP+ + Succinic semialdehyde ⇌ 2 H+ + NADPH + Succinate | cytosol | - | g.212102.CDS.1495 or g.212102.CDS.3956 | -